# Mycolic acid biosynthesis - Cutibacterium acnes TypeIA2 P.acn17
KEGG pathway pav00074
Organism: Cutibacterium acnes TypeIA2 P.acn17 (Prokaryotes > Bacteria > Actinomycetota > Cutibacterium)
Genes are placed on KEGG's reference pathway by orthology. The organism may not use every step.
Only part of this genome's gene assignments is listed here.
Class: Metabolism > Lipid metabolism

Mycolic acids are alpha-alkyl, beta-hydroxy long-chain fatty acids, which are essential components of the cell walls of mycobacteria and related bacteria such as Nocardia and Rhodococcus. The structures of mycolic acids are composed of a meromycolic chain and an alpha-branch. Functional groups and carbon chain lengths vary depending on the genus, species and strain levels of bacteria. Corynebacteria also synthesize mycolic acids, called corynomycolic acids, which are shorter and less modified than mycobacterial mycolic acids. In mycobacteria, the biosynthetic pathway starts with de novo synthesis and elongation of fatty acids by FAS I and FAS II, respectively. FAS II products undergo further elongation, desaturation and modification to produce meromycolic acids, while carboxylation of very-long-chain acyl-CoA further elongated by FAS I yields carboxyacyl-CoA (alpha-branch). Mycolic beta-ketoester formed by condensation of the activated meromycolic chain and the carboxylated acyl chain, upon reduction, leads to the mature mycolate, TMM (trehalose monomycolate). Mycolyltransferase (Ag85) then catalyzes the transfer of a mycolate from TMM to the cell wall arabinogalactan and to other TMMs to form mAGP and TDM (trehalose dimycolate), respectively.

Reactions:
- Acetyl-CoA => Malonyl-CoA. ATP + Acetyl-CoA + HCO3- <=> ADP + Orthophosphate + Malonyl-CoA (R00742, EC 6.4.1.2). Catalysed by acetyl-CoA/propionyl-CoA/long-chain acyl-CoA carboxylase, biotin carboxylase, biotin carboxyl carrier protein: TIA2EST22_08440.
- Malonyl-CoA + Acyl-carrier protein => Malonyl-[acyl-carrier protein]. Malonyl-CoA + Acyl-carrier protein <=> CoA + Malonyl-[acyl-carrier protein] (R01626, EC 2.3.1.39). Catalysed by [acyl-carrier-protein] S-malonyltransferase: TIA2EST22_04895, TIA2EST22_11290.
- Long-chain trans-2-enoyl-[acyl-carrier protein] => Long-chain acyl-[acyl-carrier protein]. Long-chain acyl-[acyl-carrier protein] + NAD+ <=> Long-chain trans-2-enoyl-[acyl-carrier protein] + NADH + H+ (R13261, EC 1.3.1.118). Catalysed by meromycolic acid enoyl-[acyl-carrier protein] reductase: TIA2EST22_07685.
- Very-long-chain trans-2-enoyl-[acyl-carrier protein] => Very-long-chain acyl-[acyl-carrier protein]. Very-long-chain acyl-[acyl-carrier protein] + NAD+ <=> Very-long-chain trans-2-enoyl-[acyl-carrier protein] + NADH + H+ (R13265, EC 1.3.1.118). Catalysed by meromycolic acid enoyl-[acyl-carrier protein] reductase: TIA2EST22_07685.
- Ultra-long-chain mono-unsaturated trans-2-enoyl-[acyl-carrier protein] => Ultra-long-chain mono-unsaturated acyl-[acyl-carrier protein]. Ultra-long-chain mono-unsaturated acyl-[acyl-carrier protein] + NAD+ <=> Ultra-long-chain mono-unsaturated trans-2-enoyl-[acyl-carrier protein] + NADH + H+ (R13269, EC 1.3.1.118). Catalysed by meromycolic acid enoyl-[acyl-carrier protein] reductase: TIA2EST22_07685.
- Ultra-long-chain di-unsaturated trans-2-enoyl-[acyl-carrier protein] => Ultra-long-chain di-unsaturated acyl-[acyl-carrier protein]. Ultra-long-chain di-unsaturated acyl-[acyl-carrier protein] + NAD+ <=> Ultra-long-chain di-unsaturated trans-2-enoyl-[acyl-carrier protein] + NADH + H+ (R13273, EC 1.3.1.118). Catalysed by meromycolic acid enoyl-[acyl-carrier protein] reductase: TIA2EST22_07685.
- Very-long-chain acyl-CoA => Very-long-chain alpha-carboxyacyl-CoA. ATP + Very-long-chain acyl-CoA + HCO3- <=> ADP + Orthophosphate + Very-long-chain alpha-carboxyacyl-CoA (R13256, EC 6.4.1.-). Catalysed by acetyl-CoA/propionyl-CoA/long-chain acyl-CoA carboxylase, biotin carboxylase, biotin carboxyl carrier protein: TIA2EST22_08440; propionyl-CoA/long-chain acyl-CoA carboxylase carboxyl transferase subunit: TIA2EST22_08385.
- Apo-[acyl-carrier protein] => Acyl-carrier protein. CoA + Apo-[acyl-carrier protein] <=> Adenosine 3',5'-bisphosphate + Acyl-carrier protein (R01625, EC 2.7.8.7). Catalysed by holo-[acyl-carrier protein] synthase: acpS (TIA2EST22_08800).
